One subsystem of SRR9220787.asm1 (Gibbons-Lab/2021_microbiome_course_data), a genome-scale metabolic model of an organism or community that the file does not name: 5 reactions and 10 genes.
The model file names no subsystems; reactions are grouped by the subsystem or pathway that their identifiers have in BiGG, VMH, KEGG or MetaCyc, so a group may be only a fragment of its pathway.

- 3 Hydroxyphenylacetic acid C8H8O3 [periplasm] + H+ [periplasm] → 3 Hydroxyphenylacetic acid C8H8O3 [cytosol] + H+ [cytosol]. HPA permease, encoded by k141_26_70. MetaNetX MNXR94898.
- 3 Hydroxyphenylacetic acid C8H8O3 + H+ + NADH + O2 → 3-4-Dihydroxyphenylacetate + H2O + NAD+ in the cytosol. HPA monooxygenase (EC 1.14.13.3, 1.14.14.9), encoded by k141_26_72 and k141_26_73. KEGG R03299; MetaNetX MNXR94899.
- 4-Hydroxyphenylacetaldehyde + H2O + NAD+ ⇌ 4-Hydroxyphenylacetate + 2 H+ + NADH in the cytosol. Aldehyde dehydrogenase  4 hydroxyphenylacetaldehyde  NAD (EC 1.2.1.53), encoded by k141_142_172 or k141_157_37. MetaNetX MNXR95004.
- 5-Carboxy-2-oxohept-3-enedioate + H+ → 2-Hydroxyhepta-2-4-dienedioate + CO2 in the cytosol. OPET decarboxylase, encoded by k141_26_64. MetaNetX MNXR142617.
- Phenylacetic acid [extracellular space] ⇌ Phenylacetic acid [periplasm]. Phenylacetic acid transport via outer membrane porin, encoded by k141_137_9 or k141_155_166 or k141_70_5 or k141_77_21. MetaNetX MNXR102320.

Genes: k141_26_70, k141_26_72, k141_26_73, k141_142_172, k141_157_37, k141_26_64, k141_137_9, k141_155_166, k141_70_5, k141_77_21

Subsystem: Aromatic Acid Breakdown